ecoli (jotech/gapseq): 2-methylcitrate cycle II
Organism: an organism or community that the file does not name
7 reactions and 7 genes.

1. (2S,3R)-3-hydroxybutane-1,2,3-tricarboxylate pyruvate-lyase (succinate-forming) (rxn00289_c0), EC 4.1.3.30
   Methylisocitrate ⇌ Pyruvate + Succinate  (cytosol)
   Genes: NP_414865.1 or NP_418439.1

2. methyisocitrate lyase, mitochondrial (rxn09402_c0), EC 4.1.3.30
   2-Methylcitrate ⇌ Pyruvate + Succinate  (cytosol)
   Genes: NP_414865.1 or NP_418439.1

3. Propanoate:CoA ligase (AMP-forming) (rxn00674_c0), EC 6.2.1.17
   ATP + CoA + Propionate → PPi + H+ + AMP + Propionyl-CoA  (cytosol)
   Genes: NP_414869.1 or NP_418493.1

4. propanoyl-CoA:oxaloacetate C-propanoyltransferase (thioester-hydrolysing, 1-carboxyethyl-forming) (rxn00679_c0), EC 2.3.3.5
   H2O + Oxaloacetate + Propionyl-CoA → H+ + CoA + 2-Methylcitrate  (cytosol)
   Genes: NP_414867.1

5. ATP:propanoate adenylyltransferase (rxn00986_c0), EC 6.2.1.17
   ATP + Propionate → PPi + Propionyladenylate  (cytosol)
   Genes: NP_414869.1 or NP_418493.1

6. Propionyladenylate:CoA propionyltransferase (rxn00675_c0), EC 6.2.1.17
   CoA + Propionyladenylate → H+ + AMP + Propionyl-CoA  (cytosol)
   Genes: NP_414869.1 or NP_418493.1

7. (2S,3R)-3-Hydroxybutane-1,2,3-tricarboxylate hydro-lyase (rxn03061_c0), EC 4.2.1.99
   Methylisocitrate ⇌ H2O + cis-2-Methylaconitate  (cytosol)
   Genes: NP_414660.1 or NP_415792.1